One subsystem of Gut microbiome atlas model msp_0206, a genome-scale metabolic model of Butyrivibrio crossotus (metagenomic species pangenome msp_0206): 4 reactions.
The model file names no subsystems; reactions are grouped by the subsystem or pathway that their identifiers have in BiGG, VMH, KEGG or MetaCyc, so a group may be only a fragment of its pathway.

1. dTDP-4-amino-4,6-dideoxy-D-glucose:2-oxoglutarate aminotransferase, EC 2.6.1.33
   2-Oxoglutarate + dTDP-4-amino-4,6-dideoxy-D-glucose → L-Glutamate + dTDP-4-oxo-6-deoxy-D-glucose  (cytosol)

2. rxn03807, EC 4.2.1.-, 4.2.1.159
   dTDP-4-oxo-6-deoxy-D-glucose → H2O + dTDP-3,4-dioxo-2,6-dideoxy-D-glucose  (cytosol)

3. dTDP-4-oxo-2,6-dideoxy-D-glucose:NADP+ 3-oxidoreductase, EC 1.1.1.-
   NADPH + H+ + dTDP-3,4-dioxo-2,6-dideoxy-D-glucose ⇌ NADP + dTDP-4-oxo-2,6-dideoxy-D-glucose  (cytosol)

4. rxn04290, EC 4.2.1.-
   dTDP-4-oxo-6-deoxy-D-glucose → H2O + H+ + dTDP 1-ester with (6R)-5,6-dihydro-4-hydroxy-6-methyl-5-oxo-2H-pyran  (cytosol)

Subsystem: Polyketide sugar unit biosynthesis